One subsystem of PR_RA_Cellulose (itsamit/BovineGut), a genome-scale metabolic model of an organism or community that the file does not name: 29 reactions and 49 genes.
The model file names no subsystems; reactions are grouped by the subsystem or pathway that their identifiers have in BiGG, VMH, KEGG or MetaCyc, so a group may be only a fragment of its pathway.

1. ATP alpha D glucose 1 phosphate adenylyltransferase, EC 2.7.7.27
   Glucose-1-phosphate + ATP <-> ADPglucose + PPi  (c0ra)
   Genes: (fig|6666666.1104744.peg.270) and (fig|6666666.1104744.peg.269)

2. 1,4-beta-D-Glucan glucohydrolase, EC 3.2.1.74
   Celloheptaose + H2O <-> Cellohexaose + D-Glucose  (c0ra)
   Genes: fig|6666666.1104744.peg.2812 or fig|6666666.1104744.peg.1493 or fig|6666666.1104744.peg.939

3. Amylomaltase (maltotetraose), EC 2.4.1.25, 2.4.1.8, 3.2.1.20
   Maltose + Maltotetraose <-> Maltopentaose + D-Glucose  (c0ra)
   Genes: fig|6666666.1104744.peg.310

4. cellotriose glucohydrolase, EC 3.2.1.74
   Cellotriose + H2O <-> CELB + D-Glucose  (c0ra)
   Genes: fig|6666666.1104744.peg.1493 or fig|6666666.1104744.peg.939 or fig|6666666.1104744.peg.2812

5. 1,4-beta-D-Glucan glucohydrolase, EC 3.2.1.74
   Cellopentaose + H2O <-> Cellotetraose + D-Glucose  (c0ra)
   Genes: fig|6666666.1104744.peg.2812 or fig|6666666.1104744.peg.939 or fig|6666666.1104744.peg.1493

6. Amylomaltase (maltopentaose), EC 2.4.1.25, 2.4.1.8, 3.2.1.20
   Maltose + Maltopentaose <-> Maltohexaose + D-Glucose  (c0ra)
   Genes: fig|6666666.1104744.peg.310

7. Amylomaltase (maltotriose), EC 2.4.1.25, 2.4.1.8, 3.2.1.20
   Maltose + Amylotriose <-> D-Glucose + Maltotetraose  (c0ra)
   Genes: fig|6666666.1104744.peg.310

8. 1,4-beta-D-Glucan glucohydrolase, EC 3.2.1.74
   H2O + Cellotetraose <-> D-Glucose + Cellotriose  (c0ra)
   Genes: fig|6666666.1104744.peg.2812 or fig|6666666.1104744.peg.939 or fig|6666666.1104744.peg.1493

9. Dextrin 6-alpha-D-glucanohydrolase, EC 3.2.1.33
   Starch + H2O <-> Amylose + D-Glucose  (c0ra)
   Genes: fig|6666666.1104744.peg.3077 or fig|6666666.1104744.peg.2866

10. 1,4-beta-D-Glucan glucohydrolase, EC 3.2.1.74
   H2O + Cellohexaose <-> D-Glucose + Cellopentaose  (c0ra)
   Genes: fig|6666666.1104744.peg.1493 or fig|6666666.1104744.peg.939 or fig|6666666.1104744.peg.2812

11. cellobiose glucohydrolase, EC 3.2.1.21
   H2O + CELB -> 2 beta-D-Glucose  (c0ra)
   Genes: fig|6666666.1104744.peg.3054 or fig|6666666.1104744.peg.1956 or fig|6666666.1104744.peg.3147

12. cellobiose glucohydrolase, EC 3.2.1.21, 3.2.1.74
   H2O + CELB -> 2 D-Glucose  (c0ra)
   Genes: fig|6666666.1104744.peg.3147 or fig|6666666.1104744.peg.1956 or fig|6666666.1104744.peg.3054 or fig|6666666.1104744.peg.1493 or fig|6666666.1104744.peg.939 or fig|6666666.1104744.peg.2812

13. 3 phospho D glyceroyl phosphate alpha D glucose 1 phosphate 6 phosphotransferase, EC 2.7.1.106
   H+ + Glucose-1-phosphate + 1,3-Bisphospho-D-glycerate <-> 3-Phosphoglycerate + alpha-D-glucose-1,6-biphosphate  (c0ra)
   Genes: fig|6666666.1104744.peg.2678 or fig|6666666.1104744.peg.460 or fig|6666666.1104744.peg.1779

14. Sucrose 6-phosphate fructohydrolase, EC 3.2.1.26
   H2O + 6-Phosphosucrose <-> D-glucose-6-phosphate + D-Fructose  (c0ra)
   Genes: fig|6666666.1104744.peg.703

15. maltose glucohydrolase, EC 3.2.1.20
   Maltose + H2O -> 2 D-Glucose  (c0pr)
   Genes: fig|6666666.670881.peg.270 or fig|6666666.670881.peg.1724 or fig|6666666.670881.peg.2293 or fig|6666666.670881.peg.115 or fig|6666666.670881.peg.2422 or fig|6666666.670881.peg.2971 or fig|6666666.670881.peg.2295 or fig|6666666.670881.peg.2292

16. Amylomaltase (maltotetraose), EC 2.4.1.25, 2.4.1.8, 3.2.1.20
   Maltotetraose + Maltose <-> Maltopentaose + D-Glucose  (c0pr)
   Genes: fig|6666666.670881.peg.2874 or fig|6666666.670881.peg.1443

17. D-Glucoside glucohydrolase, EC 3.2.1.21
   D-Glucoside + H2O <-> ROH + D-Glucose  (c0pr)
   Genes: fig|6666666.670881.peg.1229

18. Amylomaltase (maltopentaose), EC 2.4.1.25, 2.4.1.8, 3.2.1.20
   Maltose + Maltopentaose <-> Maltohexaose + D-Glucose  (c0pr)
   Genes: fig|6666666.670881.peg.1443 or fig|6666666.670881.peg.2874

19. Amylomaltase (maltotriose), EC 2.4.1.25, 2.4.1.8, 3.2.1.20
   Amylotriose + Maltose <-> D-Glucose + Maltotetraose  (c0pr)
   Genes: fig|6666666.670881.peg.2874 or fig|6666666.670881.peg.1443

20. Dextrin 6-alpha-D-glucanohydrolase, EC 3.2.1.33
   Starch + H2O <-> Amylose + D-Glucose  (c0pr)
   Genes: fig|6666666.670881.peg.2795 or fig|6666666.670881.peg.2415 or fig|6666666.670881.peg.1207 or fig|6666666.670881.peg.2553 or fig|6666666.670881.peg.2801

21. alpha,alpha-Trehalose glucohydrolase, EC 3.2.1.28
   TRHL + H2O <-> 2 D-Glucose  (c0pr)
   Genes: fig|6666666.670881.peg.2421

22. cellobiose glucohydrolase, EC 3.2.1.21
   CELB + H2O -> 2 beta-D-Glucose  (c0pr)
   Genes: fig|6666666.670881.peg.2057 or fig|6666666.670881.peg.2910 or fig|6666666.670881.peg.2853 or fig|6666666.670881.peg.2040 or fig|6666666.670881.peg.2420 or fig|6666666.670881.peg.422 or fig|6666666.670881.peg.2814 or fig|6666666.670881.peg.2709 or fig|6666666.670881.peg.2775 or fig|6666666.670881.peg.1909 or fig|6666666.670881.peg.1233 or fig|6666666.670881.peg.1229

23. UDPglucuronate 4-epimerase, EC 5.1.3.6
   UDPglucuronate <-> UDPgalacturonate  (c0pr)
   Genes: fig|6666666.670881.peg.1298

24. 3 phospho D glyceroyl phosphate alpha D glucose 1 phosphate 6 phosphotransferase, EC 2.7.1.106
   H+ + Glucose-1-phosphate + 1,3-Bisphospho-D-glycerate <-> 3-Phosphoglycerate + alpha-D-glucose-1,6-biphosphate  (c0pr)
   Genes: fig|6666666.670881.peg.1269

25. beta-D-Glucose 1-phosphate 1,6-phosphomutase, EC 5.4.2.6
   beta-D-Glucose 1-phosphate <-> beta-D-Glucose 6-phosphate  (c0pr)
   Genes: fig|6666666.670881.peg.1883 or fig|6666666.670881.peg.1883

26. Sucrose 6-phosphate fructohydrolase, EC 3.2.1.26
   6-Phosphosucrose + H2O <-> D-glucose-6-phosphate + D-Fructose  (c0pr)
   Genes: fig|6666666.670881.peg.2873

27. CTP alpha D glucose 1 phosphate cytidylyltransferase, EC 2.7.7.33
   CTP + Glucose-1-phosphate <-> CDP-glucose + PPi  (c0pr)
   Genes: fig|6666666.670881.peg.441

28. cellobiose glucohydrolase, EC 3.2.1.21, 3.2.1.74
   H2O + CELB -> 2 D-Glucose  (c0pr)
   Genes: fig|6666666.670881.peg.2814 or fig|6666666.670881.peg.2709 or fig|6666666.670881.peg.2775 or fig|6666666.670881.peg.1909 or fig|6666666.670881.peg.1233 or fig|6666666.670881.peg.2057 or fig|6666666.670881.peg.2910 or fig|6666666.670881.peg.2853 or fig|6666666.670881.peg.2420 or fig|6666666.670881.peg.2040 or fig|6666666.670881.peg.422 or fig|6666666.670881.peg.1229

29. GTP:alpha-D-glucose-1-phosphate guanylyltransferase, EC 2.7.7.34
   GTP + Glucose-1-phosphate <-> GDP-glucose + PPi  (c0pr)
   Genes: fig|6666666.670881.peg.1377

Genes: fig|6666666.1104744.peg.310, fig|6666666.1104744.peg.270, fig|6666666.1104744.peg.269, fig|6666666.1104744.peg.1493, fig|6666666.1104744.peg.939, fig|6666666.1104744.peg.2812, fig|6666666.1104744.peg.3054, fig|6666666.1104744.peg.1956, fig|6666666.1104744.peg.3147, fig|6666666.1104744.peg.2678, fig|6666666.1104744.peg.460, fig|6666666.1104744.peg.1779, fig|6666666.1104744.peg.703, fig|6666666.1104744.peg.3077, fig|6666666.1104744.peg.2866, fig|6666666.670881.peg.270, fig|6666666.670881.peg.1724, fig|6666666.670881.peg.2293, fig|6666666.670881.peg.115, fig|6666666.670881.peg.2422, fig|6666666.670881.peg.2971, fig|6666666.670881.peg.2295, fig|6666666.670881.peg.2292, fig|6666666.670881.peg.2874, fig|6666666.670881.peg.1443, fig|6666666.670881.peg.1229, fig|6666666.670881.peg.2057, fig|6666666.670881.peg.2910, fig|6666666.670881.peg.2853, fig|6666666.670881.peg.2040, fig|6666666.670881.peg.2420, fig|6666666.670881.peg.422, fig|6666666.670881.peg.2814, fig|6666666.670881.peg.2709, fig|6666666.670881.peg.2775, fig|6666666.670881.peg.1909, fig|6666666.670881.peg.1233, fig|6666666.670881.peg.1298, fig|6666666.670881.peg.1269, fig|6666666.670881.peg.1883, fig|6666666.670881.peg.2873, fig|6666666.670881.peg.441, fig|6666666.670881.peg.2795, fig|6666666.670881.peg.2415, fig|6666666.670881.peg.1207, fig|6666666.670881.peg.2553, fig|6666666.670881.peg.2801, fig|6666666.670881.peg.2421, fig|6666666.670881.peg.1377

Subsystem: Starch and sucrose metabolism